One subsystem of iJN1462 (nk17111025-hub/ATCC23270-GEM), a genome-scale metabolic model of Pseudomonas putida KT2440: 15 reactions and 11 genes.
The model file names no subsystems; reactions are grouped by the subsystem or pathway that their identifiers have in BiGG, VMH, KEGG or MetaCyc, so a group may be only a fragment of its pathway.

1. murein polymerizing transglycosylase
   2 Undecaprenyl diphospho N acetylmuramoyl N acetylglucosamineL ala D glu meso 2 6 diaminopimeloyl D ala D ala [cytosol] -> 2 H [cytosol] + two linked disacharide pentapeptide murein units uncrosslinked middle of chain [periplasm] + 2 Undecaprenyl_diphosphate [cytosol]
   Genes: (pbpC [PP_0572] and PP_1336 and PP_0601) or (mrcB [PP_4683] and PP_1336 and PP_0601) or (mrcA [PP_5084] and PP_1336 and PP_0601) or (PP_5107 and PP_1336 and PP_0601)

2. murein crosslinking transpeptidase 1A A2pm D ala periplasm
   two linked disacharide pentapeptide murein units uncrosslinked middle of chain -> D_Alanine + two disacharide linked murein units pentapeptide crosslinked tetrapeptide A2pm D ala middle of chain  (periplasm)
   Genes: mrcA [PP_5084] or mrcB [PP_4683] or mrdA-I [PP_3741] or mrdA-II [PP_4807] or ftsI [PP_1331]

3. murein D D carboxypeptidase murein5px4p periplasm, EC 3.4.16.4
   H2O + two disacharide linked murein units pentapeptide crosslinked tetrapeptide A2pm D ala middle of chain -> D_Alanine + two disacharide linked murein units tetrapeptide corsslinked tetrapeptide A2pm D ala middle of chain  (periplasm)
   Genes: dacA [PP_4803] or dacB [PP_2098]

4. murein L D carboxypeptidase murein5px4p periplasm, EC 3.4.17.13
   H2O + two disacharide linked murein units pentapeptide crosslinked tetrapeptide A2pm D ala middle of chain -> D Alanyl D alanine + two disacharide linked murein units tripeptide crosslinked tetrapeptide A2pm D ala middle of chain  (periplasm)

5. murein crosslinking transpeptidase 1B A2pm A2pm periplasm
   two linked disacharide pentapeptide murein units uncrosslinked middle of chain -> D Alanyl D alanine + two disacharide linked murein units pentapeptide corsslinked tripeptide A2pm A2pm middle of chain  (periplasm)
   Genes: mrcA [PP_5084] or mrcB [PP_4683]

6. murein L D carboxypeptidase murein5px3p periplasm, EC 3.4.17.13
   H2O + two disacharide linked murein units pentapeptide corsslinked tripeptide A2pm A2pm middle of chain -> D Alanyl D alanine + two disacharide linked murein units tripeptide crosslinked tripeptide A2pm A2pm middle of chain  (periplasm)

7. murein D D carboxypeptidase murein5p5p periplasm, EC 3.4.16.4
   H2O + two linked disacharide pentapeptide murein units uncrosslinked middle of chain -> D_Alanine + two linked disacharide pentapeptide and tetrapeptide murein units uncrosslinked middle of chain  (periplasm)
   Genes: dacB [PP_2098] or dacA [PP_4803]

8. murein D D carboxypeptidase murein5p4p periplasm, EC 3.4.16.4
   H2O + two linked disacharide pentapeptide and tetrapeptide murein units uncrosslinked middle of chain -> D_Alanine + two linked disacharide tetrapeptide murein units uncrosslinked middle of chain  (periplasm)
   Genes: dacA [PP_4803] or dacB [PP_2098]

9. murein L D carboxypeptidase murein4p4p periplasm, EC 3.4.17.13
   H2O + two linked disacharide tetrapeptide murein units uncrosslinked middle of chain -> D_Alanine + two linked disacharide tetrapeptide and tripeptide murein units uncrosslinked middle of chain  (periplasm)

10. murein L D carboxypeptidase murein4p3p periplasm, EC 3.4.17.13
   H2O + two linked disacharide tetrapeptide and tripeptide murein units uncrosslinked middle of chain -> D_Alanine + two linked disacharide tripeptide murein units uncrosslinked middle of chain  (periplasm)

11. murein L D carboxypeptidase murein5p5p periplasm, EC 3.4.17.13
   H2O + two linked disacharide pentapeptide murein units uncrosslinked middle of chain -> D Alanyl D alanine + two linked disacharide pentapeptide and tripeptide murein units uncrosslinked middle of chain  (periplasm)

12. murein D D carboxypeptidase murein5p3p periplasm, EC 3.4.16.4
   H2O + two linked disacharide pentapeptide and tripeptide murein units uncrosslinked middle of chain -> D_Alanine + two linked disacharide tetrapeptide and tripeptide murein units uncrosslinked middle of chain  (periplasm)
   Genes: dacB [PP_2098] or dacA [PP_4803]

13. murein polymerizing transglycosylase 2 three linked units
   two linked disacharide pentapeptide murein units uncrosslinked middle of chain [periplasm] + Undecaprenyl diphospho N acetylmuramoyl N acetylglucosamineL ala D glu meso 2 6 diaminopimeloyl D ala D ala [cytosol] -> H [cytosol] + three linked disacharide pentapeptide murein units uncrosslinked middle of chain [periplasm] + Undecaprenyl_diphosphate [cytosol]
   Genes: (pbpC [PP_0572] and PP_1336 and PP_0601) or (mrcB [PP_4683] and PP_1336 and PP_0601) or (mrcA [PP_5084] and PP_1336 and PP_0601) or (PP_5107 and PP_1336 and PP_0601)

14. murein crosslinking transpeptidase 1A A2pm D ala periplasm
   three linked disacharide pentapeptide murein units uncrosslinked middle of chain -> 2 D_Alanine + three disacharide linked murein units pentapeptide crosslinked tetrapeptide A2pm D ala tetrapeptide corsslinked tetrapeptide A2pm D ala middle of chain  (periplasm)
   Genes: ftsI [PP_1331] or mrcA [PP_5084] or mrdA-I [PP_3741] or mrcB [PP_4683]

15. murein D D carboxypeptidase murein5px4px4p periplasm, EC 3.4.16.4
   H2O + three disacharide linked murein units pentapeptide crosslinked tetrapeptide A2pm D ala tetrapeptide corsslinked tetrapeptide A2pm D ala middle of chain -> D_Alanine + three disacharide linked murein units tetrapeptide crosslinked tetrapeptide A2pm D ala tetrapeptide corsslinked tetrapeptide A2pm D ala middle of chain  (periplasm)
   Genes: dacB [PP_2098] or dacA [PP_4803]

Subsystem: Murein Biosynthesis